One subsystem of AGORA2 Escherichia coli 2875150, a genome-scale metabolic model of Escherichia coli 2875150, version 2.01: 7 reactions and 12 genes.

reaction | equation | compartment | EC | gene rule | PMID
2-Dehydro-3-deoxy-L-arabinonate hydro-lyase | 2-Dehydro-3-deoxy-L-pentonate → 2,5-Dioxopentanoate + H2O | cytosol | 4.2.1.43 | WP_000048190.1 or EC2875150_RS11600 | -
L-ascorbate 6-phosphate lactonase | L-ascorbate-6-phosphate + H2O → 3-keto-L-gulonate-6-phosphate + H+ | cytosol | 3.1.1.- | EC2875150_RS01350 | -
galactarate dehydratase | D-Galactarate → 5-Dehydro-4-deoxy-D-glucarate + H2O | cytosol | 4.2.1.42 | EC2875150_RS06305 or (WP_001400580.1 or EC2875150_RS11660 or EC2875150_RS03390 or WP_001226588.1) | -
5-dehydro-4-deoxyglucarate aldolase | 5-Dehydro-4-deoxy-D-glucarate → 2-Hydroxy-3-oxopropanoate + Pyruvate | cytosol | 4.1.2.20 | EC2875150_RS06315 | -
2-dehydro-3-deoxyglucarate aldolase (EC 4.1.2.20) | 2-Hydroxy-3-oxopropanoate + Pyruvate ⇌ 2-Dehydro-3-deoxy-D-glucarate | cytosol | 4.1.2.20 | EC2875150_RS06315 | -
glucarate dehydratase | D-glucarate(2-) → 5-Dehydro-4-deoxy-D-glucarate + H2O | cytosol | 4.2.1.40 | WP_024173513.1 or WP_000098248.1 or EC2875150_RS08320 | -
D-glucarate hydro-lyase | D-glucarate(2-) → 2-Dehydro-3-deoxy-D-glucarate + H2O | cytosol | 4.2.1.40 | WP_000098248.1 or WP_024173513.1 or EC2875150_RS08320 | -

Subsystem: Ascorbate and aldarate metabolism